# C5-Branched dibasic acid metabolism - Francisella hispaniensis FSC454
KEGG pathway fhi00660
Organism: Francisella hispaniensis FSC454 (Prokaryotes > Bacteria > other Gammaproteobacteria > Francisella)
Derived from the reference map by orthology, which does not show that the pathway is active here.
Class: Metabolism > Carbohydrate metabolism

[Isoleucine biosynthesis, pyruvate => 2-oxobutanoate (module M00535, partly present)]
1. Pyruvate => (R)-2-Methylmalate. Reaction R07399. No gene is listed for this step.
2. (R)-2-Methylmalate <=> 2-Methylmaleate. (R)-2-Methylmalate <=> 2-Methylmaleate + H2O (R03896, EC 4.2.1.35). Catalysed by 3-isopropylmalate/(R)-2-methylmalate dehydratase large subunit: FSC454_00185; 3-isopropylmalate/(R)-2-methylmalate dehydratase small subunit: FSC454_00180.
3. 2-Methylmaleate <=> D-erythro-3-Methylmalate. 2-Methylmaleate + H2O <=> D-erythro-3-Methylmalate (R03898, EC 4.2.1.35). Catalysed by 3-isopropylmalate/(R)-2-methylmalate dehydratase large subunit: FSC454_00185; 3-isopropylmalate/(R)-2-methylmalate dehydratase small subunit: FSC454_00180.
4. D-erythro-3-Methylmalate <=> 2-Oxobutanoate. 2-Oxobutanoate + CO2 + NADH + H+ <=> D-erythro-3-Methylmalate + NAD+ (R00994, EC 1.1.1.85). Catalysed by 3-isopropylmalate dehydrogenase: FSC454_00175.

[Further reactions]
  Pyruvate => (S)-2-Acetolactate. (S)-2-Acetolactate + CO2 <=> 2 Pyruvate (R00226, EC 2.2.1.6). Catalysed by acetolactate synthase I/II/III large subunit: FSC454_05950; acetolactate synthase I/III small subunit: FSC454_05945.
  Itaconate <=> Itaconyl-CoA. ATP + Itaconate + CoA <=> ADP + Orthophosphate + Itaconyl-CoA (R02404, EC 6.2.1.5). Catalysed by succinyl-CoA synthetase alpha subunit: FSC454_02650; succinyl-CoA synthetase beta subunit: FSC454_02655.
